A KEGG organism pathway
Organism: Acetobacter senegalensis (Prokaryotes > Bacteria > Alphaproteobacteria > Acetobacter)
Derived from the reference map by orthology, which does not show that the pathway is active here.

Reaction sequence 1:
1) Pyruvate => (S)-2-Acetolactate. (S)-2-Acetolactate + CO2 <=> 2 Pyruvate (R00226, EC 2.2.1.6). Catalysed by acetolactate synthase I/II/III large subunit: alsS (ASN_2040), ASN_2110, ASN_638; acetolactate synthase I/III small subunit: ilvH (ASN_637).
2) (S)-2-Acetolactate <=> 3-Hydroxy-3-methyl-2-oxobutanoic acid (R05071, EC 1.1.1.86). Catalysed by ketol-acid reductoisomerase: ilvC (ASN_636).
3) 3-Hydroxy-3-methyl-2-oxobutanoic acid => (R)-2,3-Dihydroxy-3-methylbutanoate. (R)-2,3-Dihydroxy-3-methylbutanoate + NADP+ <=> 3-Hydroxy-3-methyl-2-oxobutanoic acid + NADPH + H+ (R04440, EC 1.1.1.86). Catalysed by ketol-acid reductoisomerase: ilvC.
- Alternative to steps 2-3: (S)-2-Acetolactate => (R)-2,3-Dihydroxy-3-methylbutanoate. (R)-2,3-Dihydroxy-3-methylbutanoate + NADP+ <=> (S)-2-Acetolactate + NADPH + H+ (R04439, EC 1.1.1.86). Catalysed by ketol-acid reductoisomerase: ilvC.
4) (R)-2,3-Dihydroxy-3-methylbutanoate => 3-Methyl-2-oxobutanoic acid. (R)-2,3-Dihydroxy-3-methylbutanoate <=> 3-Methyl-2-oxobutanoic acid + H2O (R04441, EC 4.2.1.9). Catalysed by dihydroxy-acid dehydratase: ilvD (ASN_1187).
5) 3-Methyl-2-oxobutanoic acid <=> L-Valine. L-Valine + 2-Oxoglutarate <=> 3-Methyl-2-oxobutanoic acid + L-Glutamate (R01214, EC 2.6.1.42). Catalysed by branched-chain amino acid aminotransferase: ilvE (ASN_1058).
6) New starting compound: 2-Oxobutanoate => (S)-2-Aceto-2-hydroxybutanoate. Pyruvate + 2-Oxobutanoate <=> (S)-2-Aceto-2-hydroxybutanoate + CO2 (R08648, EC 2.2.1.6). Catalysed by acetolactate synthase I/II/III large subunit: alsS, ASN_2110, ASN_638; acetolactate synthase I/III small subunit: ilvH.
7) (S)-2-Aceto-2-hydroxybutanoate <=> (R)-3-Hydroxy-3-methyl-2-oxopentanoate (R05069, EC 1.1.1.86). Catalysed by ketol-acid reductoisomerase: ilvC.
8) (R)-3-Hydroxy-3-methyl-2-oxopentanoate => (R)-2,3-Dihydroxy-3-methylpentanoate. (R)-2,3-Dihydroxy-3-methylpentanoate + NADP+ <=> (R)-3-Hydroxy-3-methyl-2-oxopentanoate + NADPH + H+ (R05068, EC 1.1.1.86). Catalysed by ketol-acid reductoisomerase: ilvC.
9) (R)-2,3-Dihydroxy-3-methylpentanoate => (S)-3-Methyl-2-oxopentanoic acid. (R)-2,3-Dihydroxy-3-methylpentanoate <=> (S)-3-Methyl-2-oxopentanoic acid + H2O (R05070, EC 4.2.1.9). Catalysed by dihydroxy-acid dehydratase: ilvD.
10) (S)-3-Methyl-2-oxopentanoic acid <=> L-Isoleucine. L-Isoleucine + 2-Oxoglutarate <=> (S)-3-Methyl-2-oxopentanoic acid + L-Glutamate (R02199, EC 2.6.1.42). Catalysed by branched-chain amino acid aminotransferase: ilvE.

Reaction sequence 2:
1) L-Aspartate => 4-Phospho-L-aspartate. ATP + L-Aspartate <=> ADP + 4-Phospho-L-aspartate (R00480, EC 2.7.2.4). Catalysed by aspartate kinase: lysC (ASN_3732).
2) 4-Phospho-L-aspartate => L-Aspartate 4-semialdehyde. L-Aspartate 4-semialdehyde + Orthophosphate + NADP+ <=> 4-Phospho-L-aspartate + NADPH + H+ (R02291, EC 1.2.1.11). Catalysed by aspartate-semialdehyde dehydrogenase: asd (ASN_1597).
3) L-Aspartate 4-semialdehyde => (2S,4S)-4-Hydroxy-2,3,4,5-tetrahydrodipicolinate. L-Aspartate 4-semialdehyde + Pyruvate <=> (2S,4S)-4-Hydroxy-2,3,4,5-tetrahydrodipicolinate + H2O (R10147, EC 4.3.3.7). Catalysed by 4-hydroxy-tetrahydrodipicolinate synthase: dapA (ASN_3664).
4) (2S,4S)-4-Hydroxy-2,3,4,5-tetrahydrodipicolinate => 2,3,4,5-Tetrahydrodipicolinate. 2,3,4,5-Tetrahydrodipicolinate + NAD+ + H2O <=> (2S,4S)-4-Hydroxy-2,3,4,5-tetrahydrodipicolinate + NADH + H+ (R04198, EC 1.17.1.8). Catalysed by 4-hydroxy-tetrahydrodipicolinate reductase: dapB (ASN_1888). Alternatively: 2,3,4,5-Tetrahydrodipicolinate + NADP+ + H2O <=> (2S,4S)-4-Hydroxy-2,3,4,5-tetrahydrodipicolinate + NADPH + H+ (R04199, EC 1.17.1.8). Catalysed by 4-hydroxy-tetrahydrodipicolinate reductase: dapB.
5) 2,3,4,5-Tetrahydrodipicolinate => N-Succinyl-2-L-amino-6-oxoheptanedioate. Succinyl-CoA + 2,3,4,5-Tetrahydrodipicolinate + H2O <=> CoA + N-Succinyl-2-L-amino-6-oxoheptanedioate (R04365, EC 2.3.1.117). Catalysed by 2,3,4,5-tetrahydropyridine-2,6-dicarboxylate N-succinyltransferase: dapD (ASN_2874).
6) N-Succinyl-2-L-amino-6-oxoheptanedioate => N-Succinyl-LL-2,6-diaminoheptanedioate. N-Succinyl-LL-2,6-diaminoheptanedioate + 2-Oxoglutarate <=> N-Succinyl-2-L-amino-6-oxoheptanedioate + L-Glutamate (R04475, EC 2.6.1.17). Catalysed by acetylornithine/N-succinyldiaminopimelate aminotransferase: argD (ASN_422); N-succinyldiaminopimelate aminotransferase: ASN_2829.
7) N-Succinyl-LL-2,6-diaminoheptanedioate => LL-2,6-Diaminoheptanedioate. N-Succinyl-LL-2,6-diaminoheptanedioate + H2O <=> Succinate + LL-2,6-Diaminoheptanedioate (R02734, EC 3.5.1.18). Catalysed by succinyl-diaminopimelate desuccinylase: dapE (ASN_2875).
8) LL-2,6-Diaminoheptanedioate <=> meso-2,6-Diaminoheptanedioate (R02735, EC 5.1.1.7). Catalysed by diaminopimelate epimerase: dapF (ASN_1166).
9) meso-2,6-Diaminoheptanedioate => L-Lysine. meso-2,6-Diaminoheptanedioate <=> L-Lysine + CO2 (R00451, EC 4.1.1.20). Catalysed by diaminopimelate decarboxylase: lysA (ASN_311).

Reaction sequence 3:
1) 5-Phospho-alpha-D-ribose 1-diphosphate => 1-(5-Phospho-D-ribosyl)-ATP. 1-(5-Phospho-D-ribosyl)-ATP + Diphosphate <=> ATP + 5-Phospho-alpha-D-ribose 1-diphosphate (R01071, EC 2.4.2.17). Catalysed by ATP phosphoribosyltransferase: hisG (ASN_760); ATP phosphoribosyltransferase regulatory subunit: hisZ (ASN_1913).
2) 1-(5-Phospho-D-ribosyl)-ATP => Phosphoribosyl-AMP. 1-(5-Phospho-D-ribosyl)-ATP + H2O <=> Phosphoribosyl-AMP + Diphosphate (R04035, EC 3.6.1.31). Catalysed by phosphoribosyl-ATP pyrophosphohydrolase: hisE (ASN_1650).
3) Phosphoribosyl-AMP => 5-(5-Phospho-D-ribosylaminoformimino)-1-(5-phosphoribosyl)-imidazole-4-carboxamide. Phosphoribosyl-AMP + H2O <=> 5-(5-Phospho-D-ribosylaminoformimino)-1-(5-phosphoribosyl)-imidazole-4-carboxamide (R04037, EC 3.5.4.19). Catalysed by phosphoribosyl-AMP cyclohydrolase: hisI (ASN_2986).
4) 5-(5-Phospho-D-ribosylaminoformimino)-1-(5-phosphoribosyl)-imidazole-4-carboxamide <=> N-(5'-Phospho-D-1'-ribulosylformimino)-5-amino-1-(5''-phospho-D-ribosyl)-4-imidazolecarboxamide (R04640, EC 5.3.1.16). Catalysed by phosphoribosylformimino-5-aminoimidazole carboxamide ribotide isomerase: hisA (ASN_1652).
5) N-(5'-Phospho-D-1'-ribulosylformimino)-5-amino-1-(5''-phospho-D-ribosyl)-4-imidazolecarboxamide => D-erythro-1-(Imidazol-4-yl)glycerol 3-phosphate. N-(5'-Phospho-D-1'-ribulosylformimino)-5-amino-1-(5''-phospho-D-ribosyl)-4-imidazolecarboxamide + L-Glutamine <=> D-erythro-1-(Imidazol-4-yl)glycerol 3-phosphate + 1-(5'-Phosphoribosyl)-5-amino-4-imidazolecarboxamide + L-Glutamate (R04558, EC 4.3.2.10). Catalysed by imidazole glycerol-phosphate synthase subunit HisF: hisF (ASN_1651); imidazole glycerol-phosphate synthase subunit HisH: hisH (ASN_1653).
6) D-erythro-1-(Imidazol-4-yl)glycerol 3-phosphate => 3-(Imidazol-4-yl)-2-oxopropyl phosphate. D-erythro-1-(Imidazol-4-yl)glycerol 3-phosphate <=> 3-(Imidazol-4-yl)-2-oxopropyl phosphate + H2O (R03457, EC 4.2.1.19). Catalysed by imidazoleglycerol-phosphate dehydratase: hisB (ASN_1655).
7) 3-(Imidazol-4-yl)-2-oxopropyl phosphate => L-Histidinol phosphate. L-Histidinol phosphate + 2-Oxoglutarate <=> 3-(Imidazol-4-yl)-2-oxopropyl phosphate + L-Glutamate (R03243, EC 2.6.1.9). Catalysed by histidinol-phosphate aminotransferase: hisC (ASN_2678).
8) L-Histidinol phosphate => L-Histidinol. L-Histidinol phosphate + H2O <=> L-Histidinol + Orthophosphate (R03013, EC 3.1.3.15). Catalysed by histidinol-phosphatase: suhB (ASN_3660).
9) L-Histidinol => L-Histidinal. L-Histidinol + NAD+ <=> L-Histidinal + NADH + H+ (R03012, EC 1.1.1.23). Catalysed by histidinol dehydrogenase: hisD (ASN_761).
10) L-Histidinal => L-Histidine. L-Histidinal + H2O + NAD+ <=> L-Histidine + NADH + H+ (R01163, EC 1.1.1.23). Catalysed by histidinol dehydrogenase: hisD.

Reaction sequence 4:
1) Phosphoenolpyruvate + D-Erythrose 4-phosphate => 2-Dehydro-3-deoxy-D-arabino-heptonate 7-phosphate. Phosphoenolpyruvate + D-Erythrose 4-phosphate + H2O <=> 2-Dehydro-3-deoxy-D-arabino-heptonate 7-phosphate + Orthophosphate (R01826, EC 2.5.1.54). Catalysed by 3-deoxy-7-phosphoheptulonate synthase: aroG (ASN_626).
2) 2-Dehydro-3-deoxy-D-arabino-heptonate 7-phosphate => 3-Dehydroquinate. 2-Dehydro-3-deoxy-D-arabino-heptonate 7-phosphate <=> 3-Dehydroquinate + Orthophosphate (R03083, EC 4.2.3.4). Catalysed by shikimate kinase / 3-dehydroquinate synthase: ASN_358.
3) 3-Dehydroquinate => 3-Dehydroshikimate. 3-Dehydroquinate <=> 3-Dehydroshikimate + H2O (R03084, EC 4.2.1.10). Catalysed by 3-dehydroquinate dehydratase II: aroQ (ASN_1239).
4) 3-Dehydroshikimate => Shikimate. Shikimate + NADP+ <=> 3-Dehydroshikimate + NADPH + H+ (R02413, EC 1.1.1.25). Catalysed by shikimate dehydrogenase: aroE (ASN_305).
5) Shikimate => Shikimate 3-phosphate. ATP + Shikimate <=> ADP + Shikimate 3-phosphate (R02412, EC 2.7.1.71). Catalysed by shikimate kinase / 3-dehydroquinate synthase: ASN_358.
6) Shikimate 3-phosphate => 5-O-(1-Carboxyvinyl)-3-phosphoshikimate. Phosphoenolpyruvate + Shikimate 3-phosphate <=> Orthophosphate + 5-O-(1-Carboxyvinyl)-3-phosphoshikimate (R03460, EC 2.5.1.19). Catalysed by 3-phosphoshikimate 1-carboxyvinyltransferase: cmk (ASN_1558).
7) 5-O-(1-Carboxyvinyl)-3-phosphoshikimate => Chorismate. 5-O-(1-Carboxyvinyl)-3-phosphoshikimate <=> Chorismate + Orthophosphate (R01714, EC 4.2.3.5). Catalysed by chorismate synthase: aroC (ASN_3706).

Reaction sequence 5:
1) Chorismate => Anthranilate. Chorismate + Ammonia <=> Anthranilate + Pyruvate + H2O (R00985, EC 4.1.3.27). Catalysed by anthranilate synthase component I: trpE (ASN_3626); anthranilate synthase component II: trpG (ASN_3627). Alternatively: Chorismate + L-Glutamine <=> Anthranilate + Pyruvate + L-Glutamate (R00986, EC 4.1.3.27). Catalysed by anthranilate synthase component I: trpE; anthranilate synthase component II: trpG.
2) Anthranilate => N-(5-Phospho-D-ribosyl)anthranilate. N-(5-Phospho-D-ribosyl)anthranilate + Diphosphate <=> Anthranilate + 5-Phospho-alpha-D-ribose 1-diphosphate (R01073, EC 2.4.2.18). Catalysed by anthranilate phosphoribosyltransferase: trpD (ASN_3628).
3) N-(5-Phospho-D-ribosyl)anthranilate <=> 1-(2-Carboxyphenylamino)-1-deoxy-D-ribulose 5-phosphate (R03509, EC 5.3.1.24). Catalysed by phosphoribosylanthranilate isomerase: trpF (ASN_1249).
4) 1-(2-Carboxyphenylamino)-1-deoxy-D-ribulose 5-phosphate => Indoleglycerol phosphate. 1-(2-Carboxyphenylamino)-1-deoxy-D-ribulose 5-phosphate <=> Indoleglycerol phosphate + CO2 + H2O (R03508, EC 4.1.1.48). Catalysed by indole-3-glycerol phosphate synthase: trpC (ASN_3629).
5) Indoleglycerol phosphate => L-Tryptophan. L-Serine + Indoleglycerol phosphate <=> L-Tryptophan + D-Glyceraldehyde 3-phosphate + H2O (R02722, EC 4.2.1.20). Catalysed by tryptophan synthase alpha chain: trpA (ASN_1910); tryptophan synthase beta chain: trpB (ASN_1909).

Reaction sequence 6:
1) L-Glutamate => N-Acetyl-L-glutamate. Acetyl-CoA + L-Glutamate <=> CoA + N-Acetyl-L-glutamate (R00259, EC 2.3.1.1). Catalysed by glutamate N-acetyltransferase / amino-acid N-acetyltransferase: argJ (ASN_1690).
2) N-Acetyl-L-glutamate => N-Acetyl-L-glutamate 5-phosphate. ATP + N-Acetyl-L-glutamate <=> ADP + N-Acetyl-L-glutamate 5-phosphate (R02649, EC 2.7.2.8). Catalysed by acetylglutamate kinase: argB (ASN_2873).
3) N-Acetyl-L-glutamate 5-phosphate => N-Acetyl-L-glutamate 5-semialdehyde. N-Acetyl-L-glutamate 5-semialdehyde + Orthophosphate + NADP+ <=> N-Acetyl-L-glutamate 5-phosphate + NADPH + H+ (R03443, EC 1.2.1.38). Catalysed by N-acetyl-gamma-glutamyl-phosphate reductase: argC (ASN_1929).
4) N-Acetyl-L-glutamate 5-semialdehyde => N-Acetylornithine. N-Acetylornithine + 2-Oxoglutarate <=> N-Acetyl-L-glutamate 5-semialdehyde + L-Glutamate (R02283, EC 2.6.1.11). Catalysed by acetylornithine/N-succinyldiaminopimelate aminotransferase: argD.
5) N-Acetylornithine => L-Ornithine. N-Acetylornithine + H2O <=> Acetate + L-Ornithine (R00669, EC 3.5.1.16). Catalysed by acetylornithine deacetylase: argE (ASN_1299). Alternatively: N-Acetylornithine + L-Glutamate <=> L-Ornithine + N-Acetyl-L-glutamate (R02282, EC 2.3.1.35). Catalysed by glutamate N-acetyltransferase / amino-acid N-acetyltransferase: argJ.

Reaction sequence 7:
1) Glycerone phosphate <=> D-Glyceraldehyde 3-phosphate. D-Glyceraldehyde 3-phosphate <=> Glycerone phosphate (R01015, EC 5.3.1.1). Catalysed by triosephosphate isomerase (TIM): tpiA (ASN_3624).
2) D-Glyceraldehyde 3-phosphate <=> 3-Phospho-D-glyceroyl phosphate. D-Glyceraldehyde 3-phosphate + Orthophosphate + NAD+ <=> 3-Phospho-D-glyceroyl phosphate + NADH + H+ (R01061, EC 1.2.1.12). Catalysed by glyceraldehyde 3-phosphate dehydrogenase (phosphorylating): gapA (ASN_1586).
3) 3-Phospho-D-glyceroyl phosphate <=> 3-Phospho-D-glycerate. ATP + 3-Phospho-D-glycerate <=> ADP + 3-Phospho-D-glyceroyl phosphate (R01512, EC 2.7.2.3). Catalysed by phosphoglycerate kinase: pgk (ASN_1587).
4) 3-Phospho-D-glycerate <=> 2-Phospho-D-glycerate. 2-Phospho-D-glycerate <=> 3-Phospho-D-glycerate (R01518, EC 5.4.2.11, 5.4.2.12). Catalysed by 2,3-bisphosphoglycerate-independent phosphoglycerate mutase: gpm (ASN_171); 2,3-bisphosphoglycerate-dependent phosphoglycerate mutase: ASN_343.
5) 2-Phospho-D-glycerate <=> Phosphoenolpyruvate. 2-Phospho-D-glycerate <=> Phosphoenolpyruvate + H2O (R00658, EC 4.2.1.11). Catalysed by enolase 1/2/3: eno (ASN_3765).
6) Phosphoenolpyruvate => Pyruvate. ATP + Pyruvate <=> ADP + Phosphoenolpyruvate (R00200, EC 2.7.1.40). Catalysed by pyruvate kinase: pykA (ASN_2799).

Reaction sequence 8:
1) L-Aspartate => 4-Phospho-L-aspartate. Reaction R00480 (lysC), as in step 1 of reaction sequence 2.
2) 4-Phospho-L-aspartate => L-Aspartate 4-semialdehyde. Reaction R02291 (asd), as in step 2 of reaction sequence 2.
3) L-Aspartate 4-semialdehyde => L-Homoserine. L-Homoserine + NAD+ <=> L-Aspartate 4-semialdehyde + NADH + H+ (R01773, EC 1.1.1.3). Catalysed by homoserine dehydrogenase: hom (ASN_1025). Alternatively: L-Homoserine + NADP+ <=> L-Aspartate 4-semialdehyde + NADPH + H+ (R01775, EC 1.1.1.3). Catalysed by homoserine dehydrogenase: hom.
4) L-Homoserine => O-Phospho-L-homoserine. ATP + L-Homoserine <=> ADP + O-Phospho-L-homoserine (R01771, EC 2.7.1.39). Catalysed by homoserine kinase type II: thrB (ASN_720).
5) O-Phospho-L-homoserine => L-Threonine. O-Phospho-L-homoserine + H2O <=> L-Threonine + Orthophosphate (R01466, EC 4.2.3.1). Catalysed by threonine synthase: thrC (ASN_3050).

Reaction sequence 9:
1) D-Fructose 6-phosphate + D-Glyceraldehyde 3-phosphate <=> D-Erythrose 4-phosphate + D-Xylulose 5-phosphate (R01067, EC 2.2.1.1). Catalysed by transketolase: tkt (ASN_1585), tkt (ASN_2676).
2) D-Erythrose 4-phosphate + D-Fructose 6-phosphate <=> Sedoheptulose 7-phosphate + D-Glyceraldehyde 3-phosphate. Sedoheptulose 7-phosphate + D-Glyceraldehyde 3-phosphate <=> D-Erythrose 4-phosphate + D-Fructose 6-phosphate (R08575, EC 2.2.1.2). Catalysed by transaldolase / glucose-6-phosphate isomerase: tal (ASN_2674).
3) Sedoheptulose 7-phosphate + D-Glyceraldehyde 3-phosphate <=> D-Ribose 5-phosphate + D-Xylulose 5-phosphate (R01641, EC 2.2.1.1). Catalysed by transketolase: tkt.
4) D-Xylulose 5-phosphate <=> D-Ribulose 5-phosphate. D-Ribulose 5-phosphate <=> D-Xylulose 5-phosphate (R01529, EC 5.1.3.1). Catalysed by ribulose-phosphate 3-epimerase: rpe (ASN_298).
5) D-Ribulose 5-phosphate <=> D-Ribose 5-phosphate. D-Ribose 5-phosphate <=> D-Ribulose 5-phosphate (R01056, EC 5.3.1.6). Catalysed by ribose 5-phosphate isomerase A: rpiA (ASN_2669).

Reaction sequence 10:
1) Oxaloacetate + Acetyl-CoA => Citrate. Citrate + CoA <=> Acetyl-CoA + H2O + Oxaloacetate (R00351, EC 2.3.3.1, 2.3.3.5). Catalysed by citrate synthase: gltA (ASN_3798); 2-methylcitrate synthase: prpC (ASN_1664).
2) Citrate => Isocitrate. Citrate <=> cis-Aconitate + H2O (R01325, EC 4.2.1.3). Catalysed by aconitate hydratase: acnA (ASN_1227); aconitate hydratase 2 / 2-methylisocitrate dehydratase: ASN_3258. Then: Isocitrate <=> cis-Aconitate + H2O (R01900, EC 4.2.1.3). Catalysed by aconitate hydratase: acnA; aconitate hydratase 2 / 2-methylisocitrate dehydratase: ASN_3258. Alternatively: Citrate <=> Isocitrate (R01324, EC 4.2.1.3). Catalysed by aconitate hydratase: acnA; aconitate hydratase 2 / 2-methylisocitrate dehydratase: ASN_3258.
3) Isocitrate => 2-Oxoglutarate. Isocitrate + NADP+ <=> Oxalosuccinate + NADPH + H+ (R01899, EC 1.1.1.42). Catalysed by isocitrate dehydrogenase: icd (ASN_2819). Then: Oxalosuccinate <=> 2-Oxoglutarate + CO2 (R00268, EC 1.1.1.42). Catalysed by isocitrate dehydrogenase: icd. Alternatively: Isocitrate + NADP+ <=> 2-Oxoglutarate + CO2 + NADPH + H+ (R00267, EC 1.1.1.42). Catalysed by isocitrate dehydrogenase: icd. Alternatively: Isocitrate + NAD+ <=> 2-Oxoglutarate + CO2 + NADH + H+ (R00709, EC 1.1.1.41). Catalysed by isocitrate dehydrogenase (NAD+): icd1 (ASN_91).

Reaction sequence 11:
1) 3-Phospho-D-glycerate <=> 3-Phosphonooxypyruvate. 3-Phospho-D-glycerate + NAD+ <=> 3-Phosphonooxypyruvate + NADH + H+ (R01513, EC 1.1.1.95). Catalysed by D-3-phosphoglycerate dehydrogenase / 2-oxoglutarate reductase: serA (ASN_3448), serA (ASN_3659).
2) 3-Phosphonooxypyruvate <=> O-Phospho-L-serine. O-Phospho-L-serine + 2-Oxoglutarate <=> 3-Phosphonooxypyruvate + L-Glutamate (R04173, EC 2.6.1.52). Catalysed by phosphoserine aminotransferase: serC (ASN_1605).
3) O-Phospho-L-serine => L-Serine. O-Phospho-L-serine + H2O <=> L-Serine + Orthophosphate (R00582, EC 3.1.3.3). Catalysed by phosphoserine phosphatase: serB (ASN_640).

Reaction sequence 12:
1) L-Glutamate => L-Glutamyl 5-phosphate. ATP + L-Glutamate <=> ADP + L-Glutamyl 5-phosphate (R00239, EC 2.7.2.11). Catalysed by glutamate 5-kinase: proB (ASN_592).
2) L-Glutamyl 5-phosphate => L-Glutamate 5-semialdehyde. L-Glutamate 5-semialdehyde + Orthophosphate + NADP+ <=> L-Glutamyl 5-phosphate + NADPH + H+ (R03313, EC 1.2.1.41). Catalysed by glutamate-5-semialdehyde dehydrogenase: proA (ASN_2032).
3) L-Glutamate 5-semialdehyde => (S)-1-Pyrroline-5-carboxylate. L-Glutamate 5-semialdehyde <=> (S)-1-Pyrroline-5-carboxylate + H2O (R03314). Non-enzymatic.
4) (S)-1-Pyrroline-5-carboxylate => L-Proline. L-Proline + NADP+ <=> (S)-1-Pyrroline-5-carboxylate + NADPH + H+ (R01251, EC 1.5.1.2). Catalysed by pyrroline-5-carboxylate reductase: proC (ASN_1677).

Reaction sequence 13:
1) Carbamoyl phosphate + L-Ornithine => L-Citrulline. Carbamoyl phosphate + L-Ornithine <=> Orthophosphate + L-Citrulline (R01398, EC 2.1.3.3). Catalysed by ornithine carbamoyltransferase: argF (ASN_423).
2) L-Citrulline + L-Aspartate => N-(L-Arginino)succinate. ATP + L-Citrulline + L-Aspartate <=> AMP + Diphosphate + N-(L-Arginino)succinate (R01954, EC 6.3.4.5). Catalysed by argininosuccinate synthase: argG (ASN_3363).
3) N-(L-Arginino)succinate => L-Arginine + Fumarate. N-(L-Arginino)succinate <=> Fumarate + L-Arginine (R01086, EC 4.3.2.1). Catalysed by argininosuccinate lyase: argH (ASN_308).

Reaction sequence 14:
1) L-Serine => O-Acetyl-L-serine. L-Serine + Acetyl-CoA <=> O-Acetyl-L-serine + CoA (R00586, EC 2.3.1.30). Catalysed by serine O-acetyltransferase: cysE (ASN_464).
2) O-Acetyl-L-serine + Hydrogen sulfide => L-Cysteine. O-Acetyl-L-serine + Hydrogen sulfide <=> L-Cysteine + Acetate (R00897, EC 2.5.1.47). Catalysed by cysteine synthase: cysB (ASN_2703), cysK (ASN_401).

Reaction sequence 15 (genes listed for only part of it):
1) L-Aspartate => 4-Phospho-L-aspartate. Reaction R00480 (lysC), as in step 1 of reaction sequence 2.
2) 4-Phospho-L-aspartate => L-Aspartate 4-semialdehyde. Reaction R02291 (asd), as in step 2 of reaction sequence 2.
3) L-Aspartate 4-semialdehyde => L-Homoserine. Reaction R01773 (hom), as in step 3 of reaction sequence 8. Alternatively: Reaction R01775 (hom), as in step 3 of reaction sequence 8.
4) L-Homoserine => O-Succinyl-L-homoserine. Succinyl-CoA + L-Homoserine <=> CoA + O-Succinyl-L-homoserine (R01777, EC 2.3.1.46). Catalysed by homoserine O-acetyltransferase/O-succinyltransferase: metX (ASN_2840).
5) O-Succinyl-L-homoserine => L-Cystathionine. Reaction R03260. No gene is listed for this step.
6) From the product of step 3: L-Homoserine => O-Phospho-L-homoserine. Reaction R01771 (thrB), as in step 4 of reaction sequence 8.
7) O-Phospho-L-homoserine => L-Cystathionine. Reaction R13363. No gene is listed for this step.
8) L-Cystathionine => L-Homocysteine. L-Cystathionine + H2O <=> L-Homocysteine + Ammonia + Pyruvate (R01286, EC 4.4.1.13). Catalysed by cysteine-S-conjugate beta-lyase: metC (ASN_3657).
9) L-Homocysteine => L-Methionine. 5-Methyltetrahydrofolate + L-Homocysteine <=> Tetrahydrofolate + L-Methionine (R00946, EC 2.1.1.13). Catalysed by 5-methyltetrahydrofolate--homocysteine methyltransferase: metH (ASN_1143). Alternatively: 5-Methyltetrahydropteroyltri-L-glutamate + L-Homocysteine <=> Tetrahydropteroyltri-L-glutamate + L-Methionine (R04405, EC 2.1.1.14). Catalysed by 5-methyltetrahydropteroyltriglutamate--homocysteine methyltransferase: metE (ASN_3129).

Reaction sequence 16:
1) Chorismate <=> Prephenate (R01715, EC 5.4.99.5). Catalysed by chorismate mutase: tyrA (ASN_3796).
2) Prephenate => Phenylpyruvate. Prephenate <=> Phenylpyruvate + H2O + CO2 (R01373, EC 4.2.1.51). Catalysed by prephenate dehydratase: pheA (ASN_3663).
3) Phenylpyruvate => L-Phenylalanine. L-Phenylalanine + 2-Oxoglutarate <=> Phenylpyruvate + L-Glutamate (R00694, EC 2.6.1.1, 2.6.1.9). Catalysed by aspartate aminotransferase: aatA (ASN_3275), aatA (ASN_689), aatA (ASN_690); aspartate aminotransferase: tatA (ASN_1331); histidinol-phosphate aminotransferase: hisC.

Reaction sequence 17:
1) Chorismate => Prephenate. Reaction R01715 (tyrA), as in step 1 of reaction sequence 16.
2) Prephenate => 3-(4-Hydroxyphenyl)pyruvate. Prephenate + NAD+ <=> 3-(4-Hydroxyphenyl)pyruvate + CO2 + NADH + H+ (R01728, EC 1.3.1.12). Catalysed by cyclohexadieny/prephenate dehydrogenase: tyrC (ASN_2215); prephenate dehydrogenase: pdh (ASN_2736).
3) 3-(4-Hydroxyphenyl)pyruvate => L-Tyrosine. L-Tyrosine + 2-Oxoglutarate <=> 3-(4-Hydroxyphenyl)pyruvate + L-Glutamate (R00734, EC 2.6.1.1, 2.6.1.9). Catalysed by aspartate aminotransferase: aatA; aspartate aminotransferase: tatA; histidinol-phosphate aminotransferase: hisC.

Reaction sequence 18 (genes listed for only part of it):
1) Pyruvate => (R)-2-Methylmalate. Reaction R07399. No gene is listed for this step.
2) (R)-2-Methylmalate => 2-Methylmaleate. (R)-2-Methylmalate <=> 2-Methylmaleate + H2O (R03896, EC 4.2.1.35). Catalysed by 3-isopropylmalate/(R)-2-methylmalate dehydratase large subunit: leuC (ASN_3011); 3-isopropylmalate/(R)-2-methylmalate dehydratase small subunit: leuD (ASN_3012).
3) 2-Methylmaleate => D-erythro-3-Methylmalate. 2-Methylmaleate + H2O <=> D-erythro-3-Methylmalate (R03898, EC 4.2.1.35). Catalysed by 3-isopropylmalate/(R)-2-methylmalate dehydratase large subunit: leuC; 3-isopropylmalate/(R)-2-methylmalate dehydratase small subunit: leuD.
4) D-erythro-3-Methylmalate => 2-Oxobutanoate. 2-Oxobutanoate + CO2 + NADH + H+ <=> D-erythro-3-Methylmalate + NAD+ (R00994, EC 1.1.1.85). Catalysed by 3-isopropylmalate dehydrogenase: leuB (ASN_3013).

Further reactions:
- N-Acetyl-L-citrulline => L-Citrulline. N-Acetyl-L-citrulline + H2O <=> Acetate + L-Citrulline (R09107, EC 3.5.1.16). Catalysed by acetylornithine deacetylase: argE.
- L-Threonine => 2-Oxobutanoate. L-Threonine <=> 2-Oxobutanoate + Ammonia (R00996, EC 4.3.1.19). Catalysed by threonine dehydratase: ASN_170.
- L-Methionine => S-Adenosyl-L-methionine. Orthophosphate + Diphosphate + S-Adenosyl-L-methionine <=> ATP + L-Methionine + H2O (R00177, EC 2.5.1.6). Catalysed by S-adenosylmethionine synthetase: metK (ASN_1890).
- S-Adenosyl-L-homocysteine => S-Ribosyl-L-homocysteine. S-Adenosyl-L-homocysteine + H2O <=> S-Ribosyl-L-homocysteine + Adenine (R00194, EC 3.2.2.9). Catalysed by adenosylhomocysteine nucleosidase: ASN_2207.
- D-Fructose 1,6-bisphosphate <=> D-Glyceraldehyde 3-phosphate. D-Fructose 1,6-bisphosphate <=> Glycerone phosphate + D-Glyceraldehyde 3-phosphate (R01068, EC 4.1.2.13). Catalysed by fructose-bisphosphate aldolase, class I: fbaB (ASN_2279).
- L-Arogenate => L-Tyrosine. L-Arogenate + NAD+ <=> L-Tyrosine + CO2 + NADH + H+ (R00732, EC 1.3.1.43). Catalysed by cyclohexadieny/prephenate dehydrogenase: tyrC.
- L-Arogenate => L-Phenylalanine. L-Arogenate <=> L-Phenylalanine + H2O + CO2 (R00691, EC 4.2.1.51). Catalysed by prephenate dehydratase: pheA.
- D-Ribose 5-phosphate => 5-Phospho-alpha-D-ribose 1-diphosphate. ATP + D-Ribose 5-phosphate <=> AMP + 5-Phospho-alpha-D-ribose 1-diphosphate (R01049, EC 2.7.6.1). Catalysed by ribose-phosphate pyrophosphokinase: prsA (ASN_2079).
- 3-Methyl-2-oxobutanoic acid => alpha-Isopropylmalate. alpha-Isopropylmalate + CoA <=> Acetyl-CoA + 3-Methyl-2-oxobutanoic acid + H2O (R01213, EC 2.3.3.13). Catalysed by 2-isopropylmalate synthase: leuA (ASN_1526).
- alpha-Isopropylmalate => (2R,3S)-3-Isopropylmalate. (2R,3S)-3-Isopropylmalate <=> alpha-Isopropylmalate (R10170, EC 4.2.1.33). Catalysed by 3-isopropylmalate/(R)-2-methylmalate dehydratase large subunit: leuC; 3-isopropylmalate/(R)-2-methylmalate dehydratase small subunit: leuD.
- (2R,3S)-3-Isopropylmalate => 4-Methyl-2-oxopentanoate. (2R,3S)-3-Isopropylmalate + NAD+ <=> 4-Methyl-2-oxopentanoate + CO2 + NADH + H+ (R10052, EC 1.1.1.85). Catalysed by 3-isopropylmalate dehydrogenase: leuB.
- L-Aspartate <=> Oxaloacetate. L-Aspartate + 2-Oxoglutarate <=> Oxaloacetate + L-Glutamate (R00355, EC 2.6.1.1). Catalysed by aspartate aminotransferase: aatA; aspartate aminotransferase: tatA.
- L-Aspartate => L-Alanine. L-Aspartate <=> L-Alanine + CO2 (R00397, EC 4.1.1.12). Catalysed by aspartate 4-decarboxylase: ASN_851.
- L-Aspartate => L-Asparagine. ATP + L-Aspartate + L-Glutamine + H2O <=> AMP + Diphosphate + L-Asparagine + L-Glutamate (R00578, EC 6.3.5.4). Catalysed by asparagine synthase (glutamine-hydrolysing): ASN_2988.
- L-Glutamate => L-Glutamine. ATP + L-Glutamate + Ammonia <=> ADP + Orthophosphate + L-Glutamine (R00253, EC 6.3.1.2). Catalysed by glutamine synthetase: glnA (ASN_2831).
- L-Glutamine => L-Glutamate. 2 L-Glutamate + NADP+ <=> L-Glutamine + 2-Oxoglutarate + NADPH + H+ (R00114, EC 1.4.1.13). Catalysed by glutamate synthase (NADPH) large chain: gltB (ASN_736); glutamate synthase (NADPH) small chain: gltD (ASN_737).
- L-Threonine <=> Glycine. L-Threonine <=> Glycine + Acetaldehyde (R00751, EC 4.1.2.48). Catalysed by threonine aldolase: ltaE (ASN_2028), ltaE (ASN_975).
- Glycine <=> L-Serine. 5,10-Methylenetetrahydrofolate + Glycine + H2O <=> Tetrahydrofolate + L-Serine (R00945, EC 2.1.2.1). Catalysed by glycine hydroxymethyltransferase: glyA (ASN_660).
- L-Serine => Pyruvate. L-Serine <=> Pyruvate + Ammonia (R00220, EC 4.3.1.19). Catalysed by threonine dehydratase: ASN_170.
- (S)-1-Pyrroline-5-carboxylate => L-Proline. L-Proline + NAD+ <=> (S)-1-Pyrroline-5-carboxylate + NADH + H+ (R01248, EC 1.5.1.2). Catalysed by pyrroline-5-carboxylate reductase: proC.
- O-Phospho-L-serine => L-Cysteine. O-Phospho-L-serine + Hydrogen sulfide <=> L-Cysteine + Orthophosphate (R07274, EC 2.5.1.47). Catalysed by cysteine synthase: cysB, cysK.
- L-Histidinol => L-Histidine. L-Histidinol + 2 NAD+ + H2O <=> L-Histidine + 2 NADH + 2 H+ (R01158, EC 1.1.1.23). Catalysed by histidinol dehydrogenase: hisD.
- L-Leucine <=> 4-Methyl-2-oxopentanoate. L-Leucine + 2-Oxoglutarate <=> 4-Methyl-2-oxopentanoate + L-Glutamate (R01090, EC 2.6.1.42). Catalysed by branched-chain amino acid aminotransferase: ilvE.

This pathway is Biosynthesis of amino acids - Acetobacter senegalensis.
KEGG pathway asz01230
Class: Pathway map

This map presents a modular architecture of the biosynthesis pathways of twenty amino acids, which may be viewed as consisting of the core part and its extensions. The core part is the KEGG module for conversion of three-carbon compounds from glyceraldehyde-3P to pyruvate, together with the pathways around serine and glycine. This KEGG module is the most conserved one in the KEGG MODULE database and is found in almost all the completely sequenced genomes. The extensions are the pathways containing the reaction modules RM001, RM033, RM032, and RM002 for biosynthesis of branched-chain amino acids (left) and basic amino acids (bottom), and the pathways for biosynthesis of histidine and aromatic amino acids (top right). It is interesting to note that the so-called essential amino acids that cannot be synthesized in human and other organisms generally appear in these extensions. Furthermore, the bottom extension of basic amino acids appears to be most divergent containing multiple pathways for lysine biosynthesis and multiple gene sets for arginine biosynthesis.

Modules complete in this genome:
- Valine/isoleucine biosynthesis, pyruvate => valine / 2-oxobutanoate => isoleucine (M00019)
- Serine biosynthesis, glycerate-3P => serine (M00020)
- Cysteine biosynthesis, serine => cysteine (M00021)
- Shikimate pathway, phosphoenolpyruvate + erythrose-4P => chorismate (M00022)
- Tryptophan biosynthesis, chorismate => tryptophan (M00023)
- Histidine biosynthesis, PRPP => histidine (M00026)
- Ornithine biosynthesis, glutamate => ornithine (M00028)
- Citrate cycle, first carbon oxidation, oxaloacetate => 2-oxoglutarate (M00010)
- Glycolysis, core module involving three-carbon compounds (M00002)
- PRPP biosynthesis, ribose-5P => PRPP (M00005)
- Pentose phosphate pathway, non-oxidative phase, fructose-6P => ribose-5P (M00007)
- Proline biosynthesis, glutamate => proline (M00015)
- Lysine biosynthesis, succinyl-DAP pathway, aspartate => lysine (M00016)
- Threonine biosynthesis, aspartate => homoserine => threonine (M00018)
- Isoleucine biosynthesis, threonine => 2-oxobutanoate => isoleucine (M00570)
- Leucine biosynthesis, 2-oxoisovalerate => 2-oxoisocaproate (M00432)
- Arginine biosynthesis, ornithine => arginine (M00844)
